Path2Models BMID000000141054: Ascorbate and aldarate metabolism
Organism: Sulfolobus islandicus (strain M.16.27)
6 reactions and 6 genes.
The model assigns no subsystems; reactions are grouped by the KEGG pathway of their KEGG reaction, so a group may be only a fragment of its pathway. Arrows are two-way because the pipeline did not curate directions.

reaction | equation | compartment | EC | gene rule | PMID
MNXR5727_i: 2,5-dioxopentanoate:NADP+ 5-oxidoreductase | H2O + NADP(+) + 2,5-dioxopentanoate <-> 2 H(+) + 2-oxoglutarate + NADPH | intracellular | 1.2.1.-, 1.2.1.26, 1.2.1.3 | aldhT [M1627_2325] | -
MNXR2675_i: D-Glucarate hydro-lyase | H2O + 5-dehydro-4-deoxy-D-glucarate(2-) <-> D-glucarate | intracellular | 4.2.1.40 | M1627_RS04270 [M1627_0863] or M1627_RS12135 [M1627_2412] | -
MNXR17798_i: D-glucarate hydro-lyase | H2O + 2-dehydro-3-deoxy-D-glucarate(2-) <-> D-glucarate | intracellular | 4.2.1.40 | M1627_RS04270 [M1627_0863] or M1627_RS12135 [M1627_2412] | -
MNXR31570_i: D-Glucuronolactone:NAD+ oxidoreductase | 3 H(+) + NADH(2-) + D-glucarate <-> D-glucurono-6,3-lactone + 2 H2O + NAD(+) | intracellular | 1.2.1.3 | aldhT [M1627_2325] | -
MNXR24865_i: UDP-glucose:NAD+ 6-oxidoreductase | H2O + UDP-D-glucose(2-) + 2 NAD(+) <-> 3 H(+) + 2 NADH(2-) + UDP-alpha-D-glucuronate(3-) | intracellular | 1.1.1.22 | M1627_RS03200 [M1627_0650] or MetaCyc_GH3D_666_MONOMER | -
MNXR2498_i: galactarate hydro-lyase (5-dehydro-4-deoxy-D-glucarate-forming) | H2O + 5-dehydro-4-deoxy-D-glucarate(2-) <-> D-galactarate | intracellular | 4.2.1.42 | MetaCyc_GH3D_458_MONOMER | -